A KEGG organism pathway
Organism: Oxalobacter formigenes (Prokaryotes > Bacteria > Betaproteobacteria > Oxalobacter)
Genes are placed on KEGG's reference pathway by orthology. The organism may not use every step.

## Reaction sequence 1
1. D-Fructose 6-phosphate + D-Glyceraldehyde 3-phosphate <=> D-Erythrose 4-phosphate + D-Xylulose 5-phosphate (R01067, EC 2.2.1.1). Catalysed by transketolase: tktA (BRW83_0154).
2. D-Erythrose 4-phosphate + D-Fructose 6-phosphate <=> Sedoheptulose 7-phosphate + D-Glyceraldehyde 3-phosphate. Sedoheptulose 7-phosphate + D-Glyceraldehyde 3-phosphate <=> D-Erythrose 4-phosphate + D-Fructose 6-phosphate (R08575, EC 2.2.1.2). Catalysed by transaldolase: talB (BRW83_2143).
3. Sedoheptulose 7-phosphate + D-Glyceraldehyde 3-phosphate <=> D-Ribose 5-phosphate + D-Xylulose 5-phosphate (R01641, EC 2.2.1.1). Catalysed by transketolase: tktA.
4. D-Xylulose 5-phosphate <=> D-Ribulose 5-phosphate. D-Ribulose 5-phosphate <=> D-Xylulose 5-phosphate (R01529, EC 5.1.3.1). Catalysed by ribulose-phosphate 3-epimerase: rpe_1 (BRW83_0502), rpe_2 (BRW83_1075).
5. D-Ribulose 5-phosphate <=> D-Ribose 5-phosphate. D-Ribose 5-phosphate <=> D-Ribulose 5-phosphate (R01056, EC 5.3.1.6). Catalysed by ribose 5-phosphate isomerase A: rpiA (BRW83_0870).

## Reaction sequence 2 (genes listed for only part of it)
1. CO2 + D-Ribulose 1,5-bisphosphate <=> 3-Phospho-D-glycerate. Reaction R00024. No gene is listed for this step.
2. 3-Phospho-D-glycerate <=> 3-Phospho-D-glyceroyl phosphate. ATP + 3-Phospho-D-glycerate <=> ADP + 3-Phospho-D-glyceroyl phosphate (R01512, EC 2.7.2.3). Catalysed by phosphoglycerate kinase: pgk (BRW83_0932).
3. 3-Phospho-D-glyceroyl phosphate <=> D-Glyceraldehyde 3-phosphate. D-Glyceraldehyde 3-phosphate + Orthophosphate + NAD+ <=> 3-Phospho-D-glyceroyl phosphate + NADH + H+ (R01061, EC 1.2.1.12). Catalysed by glyceraldehyde 3-phosphate dehydrogenase (phosphorylating): gap (BRW83_0153).
4. D-Glyceraldehyde 3-phosphate <=> Glycerone phosphate (R01015, EC 5.3.1.1). Catalysed by triosephosphate isomerase (TIM): tpiA (BRW83_0731).
5. D-Glyceraldehyde 3-phosphate + Glycerone phosphate <=> D-Fructose 1,6-bisphosphate. D-Fructose 1,6-bisphosphate <=> Glycerone phosphate + D-Glyceraldehyde 3-phosphate (R01068, EC 4.1.2.13). Catalysed by fructose-bisphosphate aldolase, class II: fda (BRW83_0933).
6. D-Fructose 1,6-bisphosphate <=> D-Fructose 6-phosphate. D-Fructose 1,6-bisphosphate + H2O <=> D-Fructose 6-phosphate + Orthophosphate (R00762, EC 3.1.3.11). Catalysed by fructose-1,6-bisphosphatase I: fbp_1 (BRW83_0888).
7. D-Fructose 6-phosphate + D-Glyceraldehyde 3-phosphate <=> D-Erythrose 4-phosphate + D-Xylulose 5-phosphate. Reaction R01067 (tktA), as in step 1 of reaction sequence 1.
8. D-Erythrose 4-phosphate + Glycerone phosphate <=> Sedoheptulose 1,7-bisphosphate. Sedoheptulose 1,7-bisphosphate <=> Glycerone phosphate + D-Erythrose 4-phosphate (R01829, EC 4.1.2.13). Catalysed by fructose-bisphosphate aldolase, class II: fda.
9. From the product of step 7: D-Erythrose 4-phosphate + D-Fructose 6-phosphate <=> Sedoheptulose 7-phosphate + D-Glyceraldehyde 3-phosphate. Reaction R08575 (talB), as in step 2 of reaction sequence 1.
10. From the product of step 8: Sedoheptulose 1,7-bisphosphate <=> Sedoheptulose 7-phosphate. Reaction R01845. No gene is listed for this step.
11. Sedoheptulose 7-phosphate + D-Glyceraldehyde 3-phosphate <=> D-Ribose 5-phosphate + D-Xylulose 5-phosphate. Reaction R01641 (tktA), as in step 3 of reaction sequence 1.
12. D-Ribose 5-phosphate <=> D-Ribulose 5-phosphate. Reaction R01056 (rpiA), as in step 5 of reaction sequence 1.
13. From the product of step 11: D-Xylulose 5-phosphate <=> D-Ribulose 5-phosphate. Reaction R01529 (rpe_1, rpe_2), as in step 4 of reaction sequence 1.
14. D-Ribulose 5-phosphate <=> D-Ribulose 1,5-bisphosphate. Reaction R01523. No gene is listed for this step.

## Reaction sequence 3 (genes listed for only part of it)
1. Acetyl-CoA <=> Pyruvate. Reaction R01196 or R10866. No gene is listed for this step.
2. Pyruvate <=> Phosphoenolpyruvate. ATP + Pyruvate + H2O <=> AMP + Phosphoenolpyruvate + Orthophosphate (R00199, EC 2.7.9.2). Catalysed by pyruvate, water dikinase: ppsA (BRW83_1994).
3. Phosphoenolpyruvate <=> Oxaloacetate. Orthophosphate + Oxaloacetate <=> H2O + Phosphoenolpyruvate + CO2 (R00345, EC 4.1.1.31). Catalysed by phosphoenolpyruvate carboxylase: ppc (BRW83_2116).
Alternative to steps 2-3: Pyruvate <=> Oxaloacetate. ATP + Pyruvate + HCO3- <=> ADP + Orthophosphate + Oxaloacetate (R00344, EC 6.4.1.1). Catalysed by pyruvate carboxylase: cfiB (BRW83_0353).
4. Oxaloacetate <=> (S)-Malate. Reaction R00342. No gene is listed for this step.
5. (S)-Malate <=> Fumarate. (S)-Malate <=> Fumarate + H2O (R01082, EC 4.2.1.2). Catalysed by fumarate hydratase, class I: fumA (BRW83_1987).
6. Fumarate <=> Succinate. Reaction R02164 or R00402. No gene is listed for this step.
7. Succinate <=> Succinyl-CoA. ATP + Succinate + CoA <=> ADP + Orthophosphate + Succinyl-CoA (R00405, EC 6.2.1.5). Catalysed by succinyl-CoA synthetase alpha subunit: sucD (BRW83_0533); succinyl-CoA synthetase beta subunit: sucC (BRW83_0532).
8. Succinyl-CoA <=> 2-Oxoglutarate. Reaction R01197. No gene is listed for this step.
9. 2-Oxoglutarate <=> Isocitrate. Isocitrate + NADP+ <=> 2-Oxoglutarate + CO2 + NADPH + H+ (R00267, EC 1.1.1.42). Catalysed by isocitrate dehydrogenase: icd (BRW83_0238).
10. Isocitrate <=> cis-Aconitate. Isocitrate <=> cis-Aconitate + H2O (R01900, EC 4.2.1.3). Catalysed by aconitate hydratase A / 2-methylisocitrate dehydratase: acn (BRW83_2112).
11. cis-Aconitate <=> Citrate. Citrate <=> cis-Aconitate + H2O (R01325, EC 4.2.1.3). Catalysed by aconitate hydratase A / 2-methylisocitrate dehydratase: acn.
12. Citrate <=> (3S)-Citryl-CoA. Reaction R01322. No gene is listed for this step.
13. (3S)-Citryl-CoA <=> Oxaloacetate + Acetyl-CoA. Reaction R00354. No gene is listed for this step.

## Reaction sequence 4 (genes listed for only part of it)
1. beta-D-Glucose 6-phosphate <=> D-Glucono-1,5-lactone 6-phosphate. Reaction R02736 or R10907. No gene is listed for this step.
2. D-Glucono-1,5-lactone 6-phosphate <=> 6-Phospho-D-gluconate. Reaction R02035. No gene is listed for this step.
3. 6-Phospho-D-gluconate <=> D-Ribulose 5-phosphate. Reaction R01528 or R10221. No gene is listed for this step.
4. D-Ribulose 5-phosphate <=> D-Xylulose 5-phosphate. Reaction R01529 (rpe_1, rpe_2), as in step 4 of reaction sequence 1.
5. From the product of step 3: D-Ribulose 5-phosphate <=> D-Ribose 5-phosphate. Reaction R01056 (rpiA), as in step 5 of reaction sequence 1.
6. D-Ribose 5-phosphate + D-Xylulose 5-phosphate <=> Sedoheptulose 7-phosphate + D-Glyceraldehyde 3-phosphate. Reaction R01641 (tktA), as in step 3 of reaction sequence 1.
7. Sedoheptulose 7-phosphate + D-Glyceraldehyde 3-phosphate <=> D-Erythrose 4-phosphate + D-Fructose 6-phosphate. Reaction R08575 (talB), as in step 2 of reaction sequence 1.
8. D-Erythrose 4-phosphate + D-Xylulose 5-phosphate <=> D-Fructose 6-phosphate + D-Glyceraldehyde 3-phosphate. Reaction R01067 (tktA), as in step 1 of reaction sequence 1.
9. D-Fructose 6-phosphate <=> alpha-D-Glucose 6-phosphate. alpha-D-Glucose 6-phosphate <=> D-Fructose 6-phosphate (R13199, EC 5.3.1.9). Catalysed by glucose-6-phosphate isomerase: pgi (BRW83_2141).
10. alpha-D-Glucose 6-phosphate <=> beta-D-Glucose 6-phosphate (R02739, EC 5.3.1.9). Catalysed by glucose-6-phosphate isomerase: pgi.

## Reaction sequence 5 (genes listed for only part of it)
1. Glycine <=> L-Serine. 5,10-Methylenetetrahydrofolate + Glycine + H2O <=> Tetrahydrofolate + L-Serine (R00945, EC 2.1.2.1). Catalysed by glycine hydroxymethyltransferase: glyA (BRW83_0334).
2. L-Serine <=> Hydroxypyruvate. L-Serine + Glyoxylate <=> Hydroxypyruvate + Glycine (R00588, EC 2.6.1.45). Catalysed by alanine-glyoxylate transaminase / serine-glyoxylate transaminase / serine-pyruvate transaminase: pucG_1 (BRW83_0220), pucG_2 (BRW83_0558).
3. Hydroxypyruvate <=> D-Glycerate. D-Glycerate + NAD+ <=> Hydroxypyruvate + NADH + H+ (R01388, EC 1.1.1.81). Catalysed by glyoxylate/hydroxypyruvate reductase: ghrA (BRW83_0470).
4. D-Glycerate <=> 2-Phospho-D-glycerate. D-Glycerate + ATP <=> 2-Phospho-D-glycerate + ADP (R08572, EC 2.7.1.165). Catalysed by glycerate 2-kinase: ttuD (BRW83_0358).
5. 2-Phospho-D-glycerate <=> Phosphoenolpyruvate. 2-Phospho-D-glycerate <=> Phosphoenolpyruvate + H2O (R00658, EC 4.2.1.11). Catalysed by enolase 1/2/3: eno2 (BRW83_1224).
6. Phosphoenolpyruvate <=> Oxaloacetate. Reaction R00345 (ppc), as in step 3 of reaction sequence 3.
7. Oxaloacetate <=> (S)-Malate. Reaction R00342. No gene is listed for this step.
8. (S)-Malate <=> L-Malyl-CoA. Reaction R01256. No gene is listed for this step.
9. L-Malyl-CoA <=> Glyoxylate. Reaction R00473. No gene is listed for this step.
10. Glyoxylate <=> Glycine. Reaction R00588 (pucG_1, pucG_2), as in step 2 of reaction sequence 5.

## Further reactions
Acetyl-CoA <=> Malonyl-CoA. ATP + Acetyl-CoA + HCO3- <=> ADP + Orthophosphate + Malonyl-CoA (R00742, EC 6.4.1.2). Catalysed by acetyl-CoA carboxylase, biotin carboxylase subunit: accC (BRW83_0518); acetyl-CoA carboxylase carboxyl transferase subunit alpha: accA (BRW83_2156); acetyl-CoA carboxylase carboxyl transferase subunit beta: accD (BRW83_0769); acetyl-CoA carboxylase biotin carboxyl carrier protein: accB (BRW83_0519).
2-Hydroxymuconate <=> gamma-Oxalocrotonate (R03966, EC 5.3.2.6). Catalysed by 4-oxalocrotonate tautomerase: ywhB (BRW83_0333).
2-Hydroxy-5-methyl-cis,cis-muconate <=> 2-Oxo-5-methyl-cis-muconate (R05389, EC 5.3.2.6). Catalysed by 4-oxalocrotonate tautomerase: ywhB.
Oxaloacetate + Acetyl-CoA <=> Citrate. Citrate + CoA <=> Acetyl-CoA + H2O + Oxaloacetate (R00351, EC 2.3.3.1). Catalysed by citrate synthase: gltA (BRW83_1796).
Isocitrate <=> Oxalosuccinate. Isocitrate + NADP+ <=> Oxalosuccinate + NADPH + H+ (R01899, EC 1.1.1.42). Catalysed by isocitrate dehydrogenase: icd.
Oxalosuccinate <=> 2-Oxoglutarate. Oxalosuccinate <=> 2-Oxoglutarate + CO2 (R00268, EC 1.1.1.42). Catalysed by isocitrate dehydrogenase: icd.
2-Oxoglutarate <=> L-Glutamate. L-Glutamate + NADP+ + H2O <=> 2-Oxoglutarate + Ammonia + NADPH + H+ (R00248, EC 1.4.1.13, 1.4.1.4). Catalysed by glutamate dehydrogenase (NADP+): gdhA (BRW83_0669); glutamate synthase (NADPH) large chain: gltB (BRW83_0724); glutamate synthase (NADPH) small chain: gltD (BRW83_0725).
5-Aminopentanoate <=> 5-Oxopentanoate. 5-Aminopentanoate + 2-Oxoglutarate <=> 5-Oxopentanoate + L-Glutamate (R02274, EC 2.6.1.48). Catalysed by 4-aminobutyrate aminotransferase / (S)-3-amino-2-methylpropionate transaminase / 5-aminovalerate transaminase: davT (BRW83_0694).
5-Oxopentanoate <=> Glutarate. 5-Oxopentanoate + NAD+ + H2O <=> Glutarate + NADH + H+ (R02401, EC 1.2.1.20). Catalysed by succinate-semialdehyde dehydrogenase / glutarate-semialdehyde dehydrogenase: gabD (BRW83_1703).
Acetate <=> Acetyl phosphate. ATP + Acetate <=> ADP + Acetyl phosphate (R00315, EC 2.7.2.1). Catalysed by acetate kinase: ackA (BRW83_0626).
Acetate <=> Acetyl-CoA. ATP + Acetate + CoA <=> AMP + Diphosphate + Acetyl-CoA (R00235, EC 6.2.1.1). Catalysed by acetyl-CoA synthetase: acs (BRW83_1986).
CO2 <=> Formate. CO2 + Hydrogen <=> Formate (R12754, EC 1.17.98.5). Catalysed by formate dehydrogenase (hydrogenase) / hydrogen-dependent carbon dioxide reductase: fdhF (BRW83_2235).
Formate + Tetrahydrofolate <=> 10-Formyltetrahydrofolate. Tetrahydrofolate + Formate + ATP <=> ADP + Orthophosphate + 10-Formyltetrahydrofolate (R00943, EC 6.3.4.3). Catalysed by formate--tetrahydrofolate ligase: fhs (BRW83_0560).
10-Formyltetrahydrofolate <=> 5,10-Methenyltetrahydrofolate. 5,10-Methenyltetrahydrofolate + H2O <=> 10-Formyltetrahydrofolate + H+ (R01655, EC 3.5.4.9). Catalysed by methylenetetrahydrofolate dehydrogenase (NADP+) / methenyltetrahydrofolate cyclohydrolase: folD (BRW83_0479).
5,10-Methenyltetrahydrofolate <=> 5,10-Methylenetetrahydrofolate. 5,10-Methylenetetrahydrofolate + NADP+ <=> 5,10-Methenyltetrahydrofolate + NADPH (R01220, EC 1.5.1.5). Catalysed by methylenetetrahydrofolate dehydrogenase (NADP+) / methenyltetrahydrofolate cyclohydrolase: folD.
5,10-Methylenetetrahydrofolate <=> 5-Methyltetrahydrofolate. 5-Methyltetrahydrofolate + NAD+ <=> 5,10-Methylenetetrahydrofolate + NADH + H+ (R07168, EC 1.5.1.54). Catalysed by methylenetetrahydrofolate reductase (NADH): metF (BRW83_0367).
L-Aspartate <=> 4-Phospho-L-aspartate. ATP + L-Aspartate <=> ADP + 4-Phospho-L-aspartate (R00480, EC 2.7.2.4). Catalysed by aspartate kinase: BRW83_2154.
4-Phospho-L-aspartate <=> L-Aspartate 4-semialdehyde. L-Aspartate 4-semialdehyde + Orthophosphate + NADP+ <=> 4-Phospho-L-aspartate + NADPH + H+ (R02291, EC 1.2.1.11). Catalysed by aspartate-semialdehyde dehydrogenase: asd (BRW83_0757).
D-Fructose 6-phosphate <=> D-Fructose 1,6-bisphosphate. ATP + D-Fructose 6-phosphate <=> ADP + D-Fructose 1,6-bisphosphate (R00756, EC 2.7.1.11). Catalysed by ATP-dependent phosphofructokinase / diphosphate-dependent phosphofructokinase: pfp (BRW83_2288).
(S)-Malate <=> Pyruvate + CO2. (S)-Malate + NADP+ <=> Pyruvate + CO2 + NADPH + H+ (R00216, EC 1.1.1.40). Catalysed by malate dehydrogenase (oxaloacetate-decarboxylating)(NADP+): maeB (BRW83_0280).
(Z)-But-2-ene-1,2,3-tricarboxylate <=> (2S,3R)-3-Hydroxybutane-1,2,3-tricarboxylate. (2S,3R)-3-Hydroxybutane-1,2,3-tricarboxylate <=> (Z)-But-2-ene-1,2,3-tricarboxylate + H2O (R04425, EC 4.2.1.99). Catalysed by aconitate hydratase A / 2-methylisocitrate dehydratase: acn.
Acetaldehyde <=> Acetate. Acetaldehyde + NAD+ + H2O <=> Acetate + NADH + H+ (R00710, EC 1.2.1.3). Catalysed by aldehyde dehydrogenase (NAD+): betB (BRW83_2234); alcohol / (R,R)-butanediol / aldehyde dehydrogenase: adh (BRW83_1321).
Glycolate <=> Glyoxylate. Glycolate + NADP+ <=> Glyoxylate + NADPH + H+ (R00465, EC 1.1.1.79). Catalysed by glyoxylate/hydroxypyruvate reductase: ghrA.
Succinate <=> Succinyl-CoA. Succinyl-CoA + Acetate <=> Acetyl-CoA + Succinate (R10343, EC 2.8.3.18). Catalysed by succinyl-CoA:acetate CoA-transferase: cat1 (BRW83_0203).
(S)-Malate <=> Glyoxylate. (S)-Malate + CoA <=> Acetyl-CoA + H2O + Glyoxylate (R00472, EC 2.3.3.9). Catalysed by malate synthase: glcB (BRW83_0638).
Pyruvate <=> Phosphoenolpyruvate. ATP + Pyruvate <=> ADP + Phosphoenolpyruvate (R00200, EC 2.7.1.40). Catalysed by pyruvate kinase: ttuE (BRW83_0359).
Pyruvate <=> Acetyl-CoA. Pyruvate + CoA + NAD+ <=> Acetyl-CoA + CO2 + NADH + H+ (R00209, EC 1.2.1.104). Catalysed by pyruvate dehydrogenase E1 component: aceE (BRW83_0480); dihydrolipoyl dehydrogenase: lpdA (BRW83_0482), lpd (BRW83_1791); pyruvate dehydrogenase E2 component (dihydrolipoyllysine-residue acetyltransferase): BRW83_0481.
Succinate semialdehyde <=> Succinate. Succinate semialdehyde + NAD+ + H2O <=> Succinate + NADH + H+ (R00713, EC 1.2.1.16). Catalysed by succinate-semialdehyde dehydrogenase / glutarate-semialdehyde dehydrogenase: gabD.
Succinate semialdehyde <=> Succinate. Succinate semialdehyde + NADP+ + H2O <=> Succinate + NADPH + H+ (R00714, EC 1.2.1.16, 1.2.1.79). Catalysed by succinate-semialdehyde dehydrogenase / glutarate-semialdehyde dehydrogenase: gabD.
L-Glutamate <=> L-Glutamine. 2 L-Glutamate + NADP+ <=> L-Glutamine + 2-Oxoglutarate + NADPH + H+ (R00114, EC 1.4.1.13). Catalysed by glutamate synthase (NADPH) large chain: gltB; glutamate synthase (NADPH) small chain: gltD.
2-Oxoglutarate <=> Succinyl-CoA. 2-Oxoglutarate + CoA + NAD+ <=> Succinyl-CoA + CO2 + NADH + H+ (R08549, EC 1.2.1.105). Catalysed by 2-oxoglutarate dehydrogenase E1 component: sucA (BRW83_1793); dihydrolipoyl dehydrogenase: lpdA, lpd; 2-oxoglutarate dehydrogenase E2 component (dihydrolipoamide succinyltransferase): sucB (BRW83_1792).
L-Glutamate <=> 4-Aminobutanoate. L-Glutamate <=> 4-Aminobutanoate + CO2 (R00261, EC 4.1.1.15). Catalysed by glutamate decarboxylase: gadB (BRW83_2031).
4-Aminobutanoate <=> Succinate semialdehyde. 4-Aminobutanoate + 2-Oxoglutarate <=> Succinate semialdehyde + L-Glutamate (R01648, EC 2.6.1.19). Catalysed by 4-aminobutyrate aminotransferase / (S)-3-amino-2-methylpropionate transaminase / 5-aminovalerate transaminase: davT.
L-Glutamate <=> L-Glutamyl-tRNA(Glu). tRNA(Glu) + L-Glutamate + ATP <=> L-Glutamyl-tRNA(Glu) + Diphosphate + AMP (R05578, EC 6.1.1.17). Catalysed by glutamyl-tRNA synthetase: gltX (BRW83_0860).
Uroporphyrinogen III <=> Precorrin 2. 2 S-Adenosyl-L-methionine + Uroporphyrinogen III <=> 2 S-Adenosyl-L-homocysteine + Precorrin 2 (R03194, EC 2.1.1.107). Catalysed by uroporphyrin-III C-methyltransferase: hemX (BRW83_2115).
3-Phospho-D-glycerate <=> 3-Phosphonooxypyruvate. 3-Phospho-D-glycerate + NAD+ <=> 3-Phosphonooxypyruvate + NADH + H+ (R01513, EC 1.1.1.95). Catalysed by D-3-phosphoglycerate dehydrogenase / 2-oxoglutarate reductase: serA (BRW83_1019).
D-Fructose 6-phosphate <=> D-Erythrose 4-phosphate. D-Fructose 6-phosphate + Orthophosphate <=> Acetyl phosphate + D-Erythrose 4-phosphate + H2O (R00761, EC 4.1.2.22). Catalysed by xylulose-5-phosphate/fructose-6-phosphate phosphoketolase: xpkA (BRW83_0380).
D-Fructose 6-phosphate <=> D-Fructose 1,6-bisphosphate. Diphosphate + D-Fructose 6-phosphate <=> Orthophosphate + D-Fructose 1,6-bisphosphate (R00764, EC 2.7.1.90). Catalysed by ATP-dependent phosphofructokinase / diphosphate-dependent phosphofructokinase: pfp.
D-Ribose 5-phosphate <=> 5-Phospho-alpha-D-ribose 1-diphosphate. ATP + D-Ribose 5-phosphate <=> AMP + 5-Phospho-alpha-D-ribose 1-diphosphate (R01049, EC 2.7.6.1). Catalysed by ribose-phosphate pyrophosphokinase: prs_1 (BRW83_0142), prs_2 (BRW83_0145).
L-Serine <=> O-Acetyl-L-serine. L-Serine + Acetyl-CoA <=> O-Acetyl-L-serine + CoA (R00586, EC 2.3.1.30). Catalysed by serine O-acetyltransferase: cysE (BRW83_2164).
Hydrogen sulfide + O-Acetyl-L-serine <=> Acetate + L-Cysteine. O-Acetyl-L-serine + Hydrogen sulfide <=> L-Cysteine + Acetate (R00897, EC 2.5.1.47). Catalysed by cysteine synthase: cysK1 (BRW83_1718).
L-Serine <=> 5,10-Methylenetetrahydromethanopterin. L-Serine + 5,6,7,8-Tetrahydromethanopterin <=> 5,10-Methylenetetrahydromethanopterin + Glycine + H2O (R09099, EC 2.1.2.1). Catalysed by glycine hydroxymethyltransferase: glyA.
2-Phospho-D-glycerate <=> 3-Phospho-D-glycerate (R01518, EC 5.4.2.11). Catalysed by 2,3-bisphosphoglycerate-dependent phosphoglycerate mutase: gpmA (BRW83_0408); 2,3-bisphosphoglycerate-dependent phosphoglycerate mutase: pspA (BRW83_0648).
alpha-D-Glucose 6-phosphate <=> beta-D-Fructose 6-phosphate (R02740, EC 5.3.1.9). Catalysed by glucose-6-phosphate isomerase: pgi.
4-Hydroxybenzoate <=> Phenol. 4-Hydroxybenzoate <=> Phenol + CO2 (R01238, EC 4.1.1.61). Catalysed by flavin prenyltransferase: ubiX (BRW83_0215).
L-Aspartate 4-semialdehyde <=> (2S,4S)-4-Hydroxy-2,3,4,5-tetrahydrodipicolinate. L-Aspartate 4-semialdehyde + Pyruvate <=> (2S,4S)-4-Hydroxy-2,3,4,5-tetrahydrodipicolinate + H2O (R10147, EC 4.3.3.7). Catalysed by 4-hydroxy-tetrahydrodipicolinate synthase: dapA (BRW83_0726).
D-Glucose 1-phosphate <=> UDP-glucose. UTP + D-Glucose 1-phosphate <=> Diphosphate + UDP-glucose (R00289, EC 2.7.7.9). Catalysed by UTP--glucose-1-phosphate uridylyltransferase: gtaB_1 (BRW83_0890), gtaB_2 (BRW83_2073).
Ethanol <=> Acetaldehyde. Ethanol + NADP+ <=> Acetaldehyde + NADPH + H+ (R00746, EC 1.1.1.2). Catalysed by alcohol dehydrogenase (NADP+): adhC2 (BRW83_1310).
Ethanol <=> Acetaldehyde. Ethanol + NAD+ <=> Acetaldehyde + NADH + H+ (R00754, EC 1.1.1.1). Catalysed by alcohol dehydrogenase, propanol-preferring: adhT (BRW83_0791); alcohol / (R,R)-butanediol / aldehyde dehydrogenase: adh.
D-Fructose 1-phosphate <=> Glycerone phosphate. D-Fructose 1-phosphate <=> Glycerone phosphate + D-Glyceraldehyde (R02568, EC 4.1.2.13). Catalysed by fructose-bisphosphate aldolase, class II: fda.
beta-D-Glucose <=> beta-D-Glucose 6-phosphate. ATP + beta-D-Glucose <=> ADP + beta-D-Glucose 6-phosphate (R01600, EC 2.7.1.2). Catalysed by glucokinase: glk (BRW83_2043).
alpha-D-Glucose <=> alpha-D-Glucose 6-phosphate. ATP + alpha-D-Glucose <=> ADP + alpha-D-Glucose 6-phosphate (R01786, EC 2.7.1.2). Catalysed by glucokinase: glk.
D-Glucose 1-phosphate <=> alpha-D-Glucose 6-phosphate (R00959, EC 5.4.2.2). Catalysed by phosphoglucomutase: pgm (BRW83_0683).
L-Homoserine <=> O-Phospho-L-homoserine. ATP + L-Homoserine <=> ADP + O-Phospho-L-homoserine (R01771, EC 2.7.1.39). Catalysed by homoserine kinase type II: thrB (BRW83_0268).
O-Phospho-L-homoserine <=> L-Threonine. O-Phospho-L-homoserine + H2O <=> L-Threonine + Orthophosphate (R01466, EC 4.2.3.1). Catalysed by threonine synthase: thrC (BRW83_1013).
L-Homoserine <=> L-Aspartate 4-semialdehyde. L-Homoserine + NAD+ <=> L-Aspartate 4-semialdehyde + NADH + H+ (R01773, EC 1.1.1.3). Catalysed by homoserine dehydrogenase: hom (BRW83_1040).
L-Homoserine <=> L-Aspartate 4-semialdehyde. L-Homoserine + NADP+ <=> L-Aspartate 4-semialdehyde + NADPH + H+ (R01775, EC 1.1.1.3). Catalysed by homoserine dehydrogenase: hom.
L-Homoserine <=> O-Succinyl-L-homoserine. Succinyl-CoA + L-Homoserine <=> CoA + O-Succinyl-L-homoserine (R01777, EC 2.3.1.46). Catalysed by homoserine O-acetyltransferase/O-succinyltransferase: metX (BRW83_0399).
2,4-Diketo-3-deoxy-L-fuconate <=> (S)-Lactate. 2,4-Diketo-3-deoxy-L-fuconate + H2O <=> (S)-Lactate + Pyruvate (R10691, EC 3.7.1.26). Catalysed by 2,4-didehydro-3-deoxy-L-rhamnonate hydrolase: BRW83_1430.
N-Succinyl-LL-2,6-diaminoheptanedioate <=> LL-2,6-Diaminoheptanedioate. N-Succinyl-LL-2,6-diaminoheptanedioate + H2O <=> Succinate + LL-2,6-Diaminoheptanedioate (R02734, EC 3.5.1.18). Catalysed by succinyl-diaminopimelate desuccinylase: dapE (BRW83_0923), BRW83_1892.
LL-2,6-Diaminoheptanedioate <=> meso-2,6-Diaminoheptanedioate (R02735, EC 5.1.1.7). Catalysed by diaminopimelate epimerase: dapF (BRW83_2219).
meso-2,6-Diaminoheptanedioate <=> L-Lysine. meso-2,6-Diaminoheptanedioate <=> L-Lysine + CO2 (R00451, EC 4.1.1.20). Catalysed by diaminopimelate decarboxylase: lysA (BRW83_0043).
L-Fuculose 1-phosphate <=> (S)-Lactaldehyde + Glycerone phosphate. L-Fuculose 1-phosphate <=> Glycerone phosphate + (S)-Lactaldehyde (R02262, EC 4.1.2.17). Catalysed by L-fuculose-phosphate aldolase: fucA (BRW83_0422).
2-Carboxy-2,5-dihydro-5-oxofuran-2-acetate <=> 2-Oxo-2,3-dihydrofuran-5-acetate. 2-Carboxy-2,5-dihydro-5-oxofuran-2-acetate <=> 2-Oxo-2,3-dihydrofuran-5-acetate + CO2 (R03470, EC 4.1.1.44). Catalysed by 4-carboxymuconolactone decarboxylase: BRW83_1312.
4-Hydroxyphenylglyoxylate <=> 4-Hydroxybenzaldehyde. 4-Hydroxyphenylglyoxylate <=> 4-Hydroxybenzaldehyde + CO2 (R02672, EC 4.1.1.7). Catalysed by benzoylformate decarboxylase: mdlC (BRW83_0621).
O-Phospho-L-serine <=> 3-Phosphonooxypyruvate. O-Phospho-L-serine + 2-Oxoglutarate <=> 3-Phosphonooxypyruvate + L-Glutamate (R04173, EC 2.6.1.52). Catalysed by phosphoserine aminotransferase: serC (BRW83_2212).
2,3,4,5-Tetrahydrodipicolinate <=> (2S,4S)-4-Hydroxy-2,3,4,5-tetrahydrodipicolinate. 2,3,4,5-Tetrahydrodipicolinate + NAD+ + H2O <=> (2S,4S)-4-Hydroxy-2,3,4,5-tetrahydrodipicolinate + NADH + H+ (R04198, EC 1.17.1.8). Catalysed by 4-hydroxy-tetrahydrodipicolinate reductase: dapB (BRW83_0103).
2,3,4,5-Tetrahydrodipicolinate <=> (2S,4S)-4-Hydroxy-2,3,4,5-tetrahydrodipicolinate. 2,3,4,5-Tetrahydrodipicolinate + NADP+ + H2O <=> (2S,4S)-4-Hydroxy-2,3,4,5-tetrahydrodipicolinate + NADPH + H+ (R04199, EC 1.17.1.8). Catalysed by 4-hydroxy-tetrahydrodipicolinate reductase: dapB.
2,3,4,5-Tetrahydrodipicolinate <=> N-Succinyl-2-L-amino-6-oxoheptanedioate. Succinyl-CoA + 2,3,4,5-Tetrahydrodipicolinate + H2O <=> CoA + N-Succinyl-2-L-amino-6-oxoheptanedioate (R04365, EC 2.3.1.117). Catalysed by 2,3,4,5-tetrahydropyridine-2,6-dicarboxylate N-succinyltransferase: dapD (BRW83_0924).
N-Succinyl-LL-2,6-diaminoheptanedioate <=> N-Succinyl-2-L-amino-6-oxoheptanedioate. N-Succinyl-LL-2,6-diaminoheptanedioate + 2-Oxoglutarate <=> N-Succinyl-2-L-amino-6-oxoheptanedioate + L-Glutamate (R04475, EC 2.6.1.17). Catalysed by N-succinyldiaminopimelate aminotransferase: dapL (BRW83_0925).
Chloroacetaldehyde <=> Chloroacetic acid. Chloroacetaldehyde + NAD+ + H2O <=> Chloroacetic acid + NADH + H+ (R05286, EC 1.2.1.3). Catalysed by aldehyde dehydrogenase (NAD+): betB.
Chloroacetic acid <=> Glycolate. Chloroacetic acid + H2O <=> Glycolate + Hydrochloric acid (R05287, EC 3.8.1.2). Catalysed by 2-haloacid dehalogenase: yfnB (BRW83_1731).
trans-3-Chloro-2-propene-1-ol <=> trans-3-Chloroallyl aldehyde. trans-3-Chloro-2-propene-1-ol + NAD+ <=> trans-3-Chloroallyl aldehyde + NADH + H+ (R05233, EC 1.1.1.1). Catalysed by alcohol dehydrogenase, propanol-preferring: adhT.
trans-3-Chloroallyl aldehyde <=> trans-3-Chloroacrylic acid. trans-3-Chloroallyl aldehyde + H2O <=> trans-3-Chloroacrylic acid + 2 H+ (R05237, EC 1.2.1.3). Catalysed by aldehyde dehydrogenase (NAD+): betB.
cis-3-Chloro-2-propene-1-ol <=> cis-3-Chloroallyl aldehyde. cis-3-Chloro-2-propene-1-ol + NAD+ <=> cis-3-Chloroallyl aldehyde + NADH + H+ (R05234, EC 1.1.1.1). Catalysed by alcohol dehydrogenase, propanol-preferring: adhT.
cis-3-Chloroallyl aldehyde <=> cis-3-Chloroacrylic acid. cis-3-Chloroallyl aldehyde + H2O <=> cis-3-Chloroacrylic acid + 2 H+ (R05238, EC 1.2.1.3). Catalysed by aldehyde dehydrogenase (NAD+): betB.
1-Hydroxymethylnaphthalene <=> 1-Naphthaldehyde. 1-Hydroxymethylnaphthalene + NAD+ <=> 1-Naphthaldehyde + NADH + H+ (R06917, EC 1.1.1.1). Catalysed by alcohol dehydrogenase, propanol-preferring: adhT.
(2-Naphthyl)methanol <=> 2-Naphthaldehyde. (2-Naphthyl)methanol + NAD+ <=> 2-Naphthaldehyde + NADH + H+ (R06927, EC 1.1.1.1). Catalysed by alcohol dehydrogenase, propanol-preferring: adhT.
alpha-Oxo-benzeneacetic acid <=> Benzaldehyde. alpha-Oxo-benzeneacetic acid <=> Benzaldehyde + CO2 (R01764, EC 4.1.1.7). Catalysed by benzoylformate decarboxylase: mdlC.
Trinitrotoluene <=> 4-Hydroxylamino-2,6-dinitrotoluene. Trinitrotoluene + 2 NADPH + 2 H+ <=> 4-Hydroxylamino-2,6-dinitrotoluene + 2 NADP+ + H2O (R08014, EC 1.-.-.-). Catalysed by N-ethylmaleimide reductase: nemA (BRW83_0804).
Trinitrotoluene <=> 4-Hydroxylamino-2,6-dinitrotoluene. Trinitrotoluene + 2 NADH + 2 H+ <=> 4-Hydroxylamino-2,6-dinitrotoluene + 2 NAD+ + H2O (R08017, EC 1.-.-.-). Catalysed by N-ethylmaleimide reductase: nemA.
Trinitrotoluene <=> 2-Hydroxylamino-4,6-dinitrotoluene. Trinitrotoluene + 2 NADH + 2 H+ <=> 2-Hydroxylamino-4,6-dinitrotoluene + 2 NAD+ + H2O (R08042, EC 1.-.-.-). Catalysed by N-ethylmaleimide reductase: nemA.
3-Hydroxyaminophenol <=> Aminohydroquinone (R06988, EC 5.4.4.3). Catalysed by 3-(hydroxyamino)phenol mutase: BRW83_2038.
3-Hydroxyaminophenol <=> 4-Aminocatechol (R09284, EC 5.4.4.3). Catalysed by 3-(hydroxyamino)phenol mutase: BRW83_2038.
Oxamate <=> Ammonia + Oxalate. Oxamate + H2O <=> Oxalate + Ammonia (R11617, EC 3.5.1.126). Catalysed by oxamate amidohydrolase: ywrD (BRW83_0666).

## Other genes on the map
fdx (BRW83_2258): 2Fe-2S ferredoxin [K04755]

Name of this pathway: Microbial metabolism in diverse environments - Oxalobacter formigenes
KEGG pathway ofo01120
Class: Pathway map

## Modules complete in this genome
Pentose phosphate pathway, non-oxidative phase, fructose-6P => ribose-5P (M00007)
